Cardiolipin Biosynthesis CL(16:0/22:6(4Z,7Z,10Z,13Z,16Z,19Z)/22:6(4Z,7Z,10Z,13Z,16Z,19Z)/18:1(11Z)) (SMP0027483, PW028360)

Organism: Homo sapiens
Category: Metabolite Pathway / Metabolic

Description
Cardiolipin (CL) is an important component of the inner mitochondrial membrane where it constitutes about 20% of the total lipid composition. It is essential for the optimal function of numerous enzymes that are involved in mitochondrial energy metabolism. (Wikipedia) Cardiolipin biosynthesis occurs mainly in the mitochondria, but there also exists an alternative synthesis route for CDP-diacylglycerol that takes place in the endoplasmic reticulum. This second route may supplement this pathway. All membrane-localized enzymes are coloured dark green in the image. First, dihydroxyacetone phosphate (or glycerone phosphate) from glycolysis is used by the cytosolic enzyme glycerol-3-phosphate dehydrogenase [NAD(+)] to synthesize sn-glycerol 3-phosphate. Second, the mitochondrial outer membrane enzyme glycerol-3-phosphate acyltransferase esterifies an acyl-group to the sn-1 position of sn-glycerol 3-phosphate to form 1-acyl-sn-glycerol 3-phosphate (lysophosphatidic acid or LPA). Third, the enzyme 1-acyl-sn-glycerol-3-phosphate acyltransferase converts LPA into phosphatidic acid (PA or 1,2-diacyl-sn-glycerol 3-phosphate) by esterifying an acyl-group to the sn-2 position of the glycerol backbone. PA is then transferred to the inner mitochondrial membrane to continue cardiolipin synthesis. Fourth, magnesium-dependent phosphatidate cytidylyltransferase catalyzes the conversion of PA into CDP-diacylglycerol. Fifth, CDP-diacylglycerol--glycerol-3-phosphate 3-phosphatidyltransferase synthesizes phosphatidylglycerophosphate (PGP). Sixth, phosphatidylglycerophosphatase and protein-tyrosine phosphatase dephosphorylates PGP to form phosphatidylglycerol (PG). Last, cardiolipin synthase catalyzes the synthesis of cardiolipin by transferring a phosphatidyl group from a second CDP-diacylglycerol to PG. It requires a divalent metal cation cofactor.

Reactions
1. NADH + Dihydroxyacetone phosphate + Hydrogen Ion => NAD + Glycerol 3-phosphate; catalysed by Glycerol-3-phosphate dehydrogenase [NAD(+)], cytoplasmic (GPD1)
2. Palmityl-CoA + Glycerol 3-phosphate => Coenzyme A + LPA(16:0/0:0); catalysed by Glycerol-3-phosphate acyltransferase 1, mitochondrial (GPAM)
3. Docosahexaenoyl-CoA + LPA(16:0/0:0) => Coenzyme A + PA(16:0/22:6(4Z,7Z,10Z,13Z,16Z,19Z)); catalysed by 1-acyl-sn-glycerol-3-phosphate acyltransferase epsilon (AGPAT5)
4. Cytidine triphosphate + PA(16:0/22:6(4Z,7Z,10Z,13Z,16Z,19Z)) => CDP-DG(16:0/22:6(4Z,7Z,10Z,13Z,16Z,19Z)) + Pyrophosphate; catalysed by Phosphatidate cytidylyltransferase 2 (CDS2); EC 2.7.7.41
5. CDP-DG(16:0/22:6(4Z,7Z,10Z,13Z,16Z,19Z)) + Glycerol 3-phosphate => Cytidine monophosphate + PGP(16:0/22:6(4Z,7Z,10Z,13Z,16Z,19Z)); catalysed by CDP-diacylglycerol--glycerol-3-phosphate 3-phosphatidyltransferase, mitochondrial (PGS1); EC 2.7.8.5
6. Water + PGP(16:0/22:6(4Z,7Z,10Z,13Z,16Z,19Z)) => PG(16:0/22:6(4Z,7Z,10Z,13Z,16Z,19Z)) + Phosphate; catalysed by Phosphatidylglycerophosphatase and protein-tyrosine phosphatase 1 (PTPMT1)
7. CDP-DG(22:6(4Z,7Z,10Z,13Z,16Z,19Z)/18:1(11Z)) + PG(16:0/22:6(4Z,7Z,10Z,13Z,16Z,19Z)) => Cytidine monophosphate + CL(16:0/22:6(4Z,7Z,10Z,13Z,16Z,19Z)/22:6(4Z,7Z,10Z,13Z,16Z,19Z)/18:1(11Z)); catalysed by Cardiolipin synthase (CRLS1)

Linked pathways
Glycolysis via Dihydroxyacetone phosphate

Proteins
Phosphatidate cytidylyltransferase 2 (CDS2, O95674); Cardiolipin synthase (CRLS1, Q9UJA2); CDP-diacylglycerol--glycerol-3-phosphate 3-phosphatidyltransferase, mitochondrial (PGS1, Q32NB8); Glycerol-3-phosphate acyltransferase 1, mitochondrial (GPAM, Q9HCL2); Glycerol-3-phosphate dehydrogenase [NAD(+)], cytoplasmic (GPD1, P21695); Phosphatidylglycerophosphatase and protein-tyrosine phosphatase 1 (PTPMT1, Q8WUK0); 1-acyl-sn-glycerol-3-phosphate acyltransferase epsilon (AGPAT5, Q9NUQ2)

Metabolites
CDP-DG(16:0/22:6(4Z,7Z,10Z,13Z,16Z,19Z)); CDP-DG(22:6(4Z,7Z,10Z,13Z,16Z,19Z)/18:1(11Z)); CL(16:0/22:6(4Z,7Z,10Z,13Z,16Z,19Z)/22:6(4Z,7Z,10Z,13Z,16Z,19Z)/18:1(11Z)); Coenzyme A; Cytidine monophosphate; Cytidine triphosphate; Dihydroxyacetone phosphate; Docosahexaenoyl-CoA; Glycerol 3-phosphate; Hydrogen Ion; LPA(16:0/0:0); NAD; NADH; PA(16:0/22:6(4Z,7Z,10Z,13Z,16Z,19Z)); PG(16:0/22:6(4Z,7Z,10Z,13Z,16Z,19Z)); PGP(16:0/22:6(4Z,7Z,10Z,13Z,16Z,19Z)); Palmityl-CoA; Phosphate; Pyrophosphate; Water

References
PMID 16678169, PMID 21173190, PMID 22409430, PMID 18238778, PMID 16460752, PMID 24549054, PMID 7772607, PMID 14702039, PMID 17974005